One subsystem of metaCycRxns (SysBioChalmers/RAVEN), a genome-scale metabolic model of an organism or community that the file does not name: 8 reactions.

- GlcNAc-1,6-anhMurNAc-L-Ala-gamma-D-Glu-DAP-D-Ala + H2O -> N-acetyl-beta-D-glucosamine(anhydrous)-N-acetylmuramate + L-Ala-gamma-D-Glu-DAP-D-Ala. N-acetylmuramic acid L-alanine amidase (EC 3.5.1.28), no gene assigned.
- N-acetyl-beta-D-glucosamine(anhydrous)-N-acetylmuramate + H2O -> (2R)-2-{[(1R,2S,3R,4R,5R)-4-acetamido-2-hydroxy-6,8-dioxabicyclo[3.2.1]oct-3-yl]oxy}propanoate + N-Acetyl-beta-D-glucosamine. RXN0-5226 (EC 3.2.1.52), no gene assigned.
- ATP + (2R)-2-{[(1R,2S,3R,4R,5R)-4-acetamido-2-hydroxy-6,8-dioxabicyclo[3.2.1]oct-3-yl]oxy}propanoate + H2O -> ADP + 2-acetamido-3-O-[(1R)-1-carboxylatoethyl]-2-deoxy-6-O-phosphonato-beta-D-glucopyranose + H+. ATP:1,6-anhydro-N-acetyl-beta-muramate 6-phosphotransferase (EC 2.7.1.170), no gene assigned.
- 2-acetamido-3-O-[(1R)-1-carboxylatoethyl]-2-deoxy-6-O-phosphonato-beta-D-glucopyranose + H2O -> N-Acetylmuramate + Phosphate. RXN-18659 (EC 3.1.3.105), no gene assigned.
- ATP + N-Acetylmuramate -> ADP + 2-acetamido-3-O-[(1R)-1-carboxylatoethyl]-2-deoxy-1-O-phosphonato-alpha-D-glucopyranose + H+. RXN-18660 (EC 2.7.1.221), no gene assigned.
- 2-acetamido-3-O-[(1R)-1-carboxylatoethyl]-2-deoxy-1-O-phosphonato-alpha-D-glucopyranose + H+ + UDP -> Phosphate + UDP-MurNAc. RXN-18661 (EC 2.7.7.99), no gene assigned.
- ATP + L-Ala-D-Glu-meso-A2pm + UDP-MurNAc -> ADP + H+ + Phosphate + UDP-N-acetylmuramoyl-L-alanyl-D-gamma-glutamyl-meso-2-6-diaminopimelate. RXN0-2361 (EC 6.3.2.45), no gene assigned.
- L-Ala-gamma-D-Glu-DAP-D-Ala + H2O -> D-Alanine + L-Ala-D-Glu-meso-A2pm. L-lysyl-D-alanine carboxypeptidase (EC 3.4.17.13), no gene assigned.

Subsystem: anhydromuropeptides recycling II